One subsystem of AGORA2 Brachyspira pilosicoli B2904, a genome-scale metabolic model of Brachyspira pilosicoli B2904, version 2.01: 15 reactions and 18 genes.

- D-Fructose 1-phosphate <=> Dihydroxyacetone phosphate + D-Glyceraldehyde in the cytosol. D-Fructose 1-Phosphate D-Glyceraldehyde-3-Phosphate-Lyase (EC 4.1.2.13), encoded by g.24488.CDS.2549 or g.24488.CDS.247.
- L-Fuculose 1-phosphate <=> Dihydroxyacetone phosphate + (S)-lactaldehyde in the cytosol. L-fuculose 1-phosphate aldolase (EC 4.1.2.17), encoded by g.24488.CDS.1970.
- ATP + D-Glyceraldehyde => ADP + Glyceraldehyde 3-phosphate + H+ in the cytosol. Triokinase (EC 2.7.1.28), encoded by g.24488.CDS.789.
- L-fucose <=> L-fuculose in the cytosol. L-fucose isomerase (EC 5.3.1.25), encoded by g.24488.CDS.1049.
- ATP + L-fuculose => ADP + L-Fuculose 1-phosphate + H+ in the cytosol. L-fuculokinase (EC 2.7.1.51), encoded by g.24488.CDS.1891.
- D-Mannitol 1-phosphate + NAD+ <=> D-Fructose 6-phosphate + H+ + NADH in the cytosol. mannitol-1-phosphate 5-dehydrogenase (EC 1.1.1.17), encoded by g.24488.CDS.2051 or g.24488.CDS.2051.
- D-Mannose 6-phosphate <=> D-Fructose 6-phosphate in the cytosol. Mannose-6-Phosphate Isomerase (EC 5.3.1.8), encoded by g.24488.CDS.866.
- GDP + H+ + D-Mannose 1-phosphate => GDP-alpha-D-mannose(2-) + phosphate in the cytosol. Mannose-1-Phosphate Guanylyltransferase (GDP) (EC 2.7.7.22), encoded by g.24488.CDS.2447 or g.24488.CDS.2447.
- GDP-alpha-D-mannose(2-) => GDP-4-dehydro-6-deoxy-alpha-D-mannose(2-) + H2O in the cytosol. GDP-D-Mannose Dehydratase (EC 4.2.1.47), encoded by g.24488.CDS.2348.
- GDP-4-dehydro-6-deoxy-alpha-D-mannose(2-) + H+ + NADPH => GDP-L-fucose(2-) + NADP+ in the cytosol. GDP-L-Fucose Synthase (EC 1.1.1.271), encoded by g.24488.CDS.2322.
- H2O + mannotriose (beta-1,4) <=> D-Galactose + Melibiose in the cytosol. Alpha-galactosidase (EC 3.2.1.22), encoded by g.24488.CDS.1810 or g.24488.CDS.1985 or g.24488.CDS.1878 or g.24488.CDS.1722.
- D-Mannose 1-phosphate <=> D-Mannose 6-phosphate in the cytosol. Phosphomannomutase (EC 5.4.2.8), encoded by g.24488.CDS.1664.
- NAD+ + D-glucitol => D-Fructose + H+ + NADH in the cytosol. D-Sorbitol Dehydrogenase (D-Fructose Producing) (EC 1.1.1.14, 1.1.1.15), encoded by g.24488.CDS.1689.
- ATP + D-Fructose => ADP + D-Fructose 6-phosphate + H+ in the cytosol. Hexokinase (D-Fructose:ATP) (EC 2.7.1.1, 2.7.1.4), no gene assigned.
- D-glucose <=> D-Fructose in the cytosol. xylose isomerase (EC 5.3.1.5), encoded by g.24488.CDS.1869.

Genes: g.24488.CDS.2549, g.24488.CDS.247, g.24488.CDS.1049, g.24488.CDS.1891, g.24488.CDS.1970, g.24488.CDS.2322, g.24488.CDS.2348, g.24488.CDS.2051, g.24488.CDS.2447, g.24488.CDS.866, g.24488.CDS.1810, g.24488.CDS.1985, g.24488.CDS.1878, g.24488.CDS.1722, g.24488.CDS.1664, g.24488.CDS.1689, g.24488.CDS.789, g.24488.CDS.1869

Subsystem: Fructose and mannose metabolism